HOT1A3_DRAM_genome_annotated_KO_2023_05_03_10_00_30_gapfill_model_SEED_model (wosnat/HOT1A3-model): Lysine biosynthesis
Organism: an organism or community that the file does not name
15 reactions and 11 genes.
The model file names no subsystems; reactions are grouped by the subsystem or pathway that their identifiers have in BiGG, VMH, KEGG or MetaCyc, so a group may be only a fragment of its pathway.

1. rxn03012, EC 3.5.99.-
   L-2-Amino-6-oxopimelate -> H2O + H+ + tetrahydrodipicolinate  (cytosol_0)
   Genes: unknown gene

2. 2,3,4,5-Tetrahydrodipicolinate:NAD+ oxidoreductase, EC 1.3.1.26
   NAD + tetrahydrodipicolinate <-> NADH + H+ + Dihydrodipicolinate  (cytosol_0)
   Genes: ACZ81_RS07080

3. 2,3,4,5-Tetrahydrodipicolinate:NADP+ oxidoreductase, EC 1.3.1.26
   NADP + tetrahydrodipicolinate <-> NADPH + H+ + Dihydrodipicolinate  (cytosol_0)
   Genes: ACZ81_RS07080

4. Succinyl CoA 2 3 4 5 tetrahydropyridine 2 6 dicarboxylate N succinyltransferase, EC 2.3.1.117
   H2O + Succinyl-CoA + tetrahydrodipicolinate -> CoA + N-Succinyl-L-2-amino-6-oxopimelate  (cytosol_0)
   Genes: ACZ81_RS04815

5. N Succinyl L 2 6 diaminoheptanedioate 2 oxoglutarate amino transferase, EC 2.6.1.17
   2-Oxoglutarate + N-Succinyl-L-2,6-diaminopimelate <-> L-Glutamate + N-Succinyl-L-2-amino-6-oxopimelate  (cytosol_0)
   Genes: ACZ81_RS01905

6. 2,3,4,5-tetrahydrodipicolinate:NADP+ 4-oxidoreductase
   H2O + NADP + tetrahydrodipicolinate <-> NADPH + H+ + (2S,4S)-4-Hydroxy-2,3,4,5-tetrahydrodipicolinate  (cytosol_0)
   Genes: ACZ81_RS07080

7. L-aspartate-4-semialdehyde hydro-lyase [adding pyruvate and cyclizing; (2S,4S)-4-hydroxy-2,3,4,5-tetrahydrodipicolinate-forming], EC 4.3.3.7
   Pyruvate + L-Aspartate4-semialdehyde <-> H2O + H+ + (2S,4S)-4-Hydroxy-2,3,4,5-tetrahydrodipicolinate  (cytosol_0)
   Genes: ACZ81_RS10760

8. 2,3,4,5-tetrahydrodipicolinate:NAD+ 4-oxidoreductase, EC 1.17.1.8
   H2O + NAD + tetrahydrodipicolinate <-> NADH + H+ + (2S,4S)-4-Hydroxy-2,3,4,5-tetrahydrodipicolinate  (cytosol_0)
   Genes: ACZ81_RS07080

9. N6 L 1 3 Dicarboxypropyl L lysine NAD plus oxidoreductase L lysine forming, EC 1.5.1.7
   H2O + NAD + Saccharopine <-> NADH + 2-Oxoglutarate + L-Lysine + H+  (cytosol_0)
   Genes: ACZ81_RS15195

10. N-Succinyl-LL-2,6-diaminoheptanedioate amidohydrolase, EC 3.5.1.18
   H2O + N-Succinyl-L-2,6-diaminopimelate <-> Succinate + LL-2,6-Diaminopimelate  (cytosol_0)
   Genes: ACZ81_RS13310 or ACZ81_RS07465

11. LL-2,6-Diaminoheptanedioate 2-epimerase, EC 5.1.1.7
   LL-2,6-Diaminopimelate <-> meso-2,6-Diaminopimelate  (cytosol_0)
   Genes: ACZ81_RS00840

12. UDP N acetylmuramoyl L alanyl D glutamate L meso 2 6 diaminoheptanedioate gamma ligase ADP forming, EC 6.3.2.13
   ATP + meso-2,6-Diaminopimelate + UDP-N-acetylmuramoyl-L-alanyl-D-glutamate -> ADP + Phosphate + H+ + UDP-N-acetylmuramoyl-L-alanyl-D-gamma-glutamyl-meso-2-6-diaminopimelate  (cytosol_0)
   Genes: ACZ81_RS14790

13. UDP N acetylmuramoyl L alanyl D glutamyl meso 2 6 diaminoheptanedioate D alanyl D alanine ligaseADP forming, EC 6.3.2.10, 6.3.2.15
   ATP + Ala-Ala + UDP-N-acetylmuramoyl-L-alanyl-D-gamma-glutamyl-meso-2-6-diaminopimelate -> ADP + Phosphate + H+ + UDP-N-acetylmuramoyl-L-alanyl-D-glutamyl-6-carboxy-L-lysyl-D-alanyl- D-alanine  (cytosol_0)
   Genes: ACZ81_RS14785

14. UDP N acetylmuramoyl L alanyl D glutamyl meso 2 6 diaminoheptanedioate D alanyl D alanine ligaseADP forming
   ATP + Ala-Ala + UDP-N-acetylmuramoyl-L-alanyl-D-gamma-glutamyl-meso-2-6-diaminopimelate <-> ADP + Phosphate + H+ + UDP-N-acetylmuramoyl-L-Ala-D-gamma-Glu-6-carboxy-L-Lys-(D-Ala)2  (cytosol_0)
   Genes: ACZ81_RS14785

15. meso 2 6 diaminoheptanedioate carboxy lyase L lysine forming, EC 4.1.1.20
   H+ + meso-2,6-Diaminopimelate -> CO2 + L-Lysine  (cytosol_0)
   Genes: ACZ81_RS00845

Genes: ACZ81_RS00840, ACZ81_RS14790, ACZ81_RS00845, ACZ81_RS15195, ACZ81_RS01905, ACZ81_RS07080, ACZ81_RS14785, ACZ81_RS04815, ACZ81_RS13310, ACZ81_RS07465, ACZ81_RS10760